One subsystem of EMBL GEMs Clostridium scindens ATCC 35704, a genome-scale metabolic model of Clostridium scindens ATCC 35704: 13 reactions and 9 genes.
The model file names no subsystems; reactions are grouped by the subsystem or pathway that their identifiers have in BiGG, VMH, KEGG or MetaCyc, so a group may be only a fragment of its pathway.

reaction | equation | compartment | EC | gene rule | PMID
Homoserine O trans acetylase | Acetyl-CoA + L-Homoserine ⇌ CoA + O Acetyl L homoserine | cytosol | 2.3.1.31 | HDCHBGLK_RS12240 or metA | -
O acetylhomoserine  thiol  lyase | Hydrogen sulfide + O Acetyl L homoserine → Acetate + H+ + L-Homocysteine | cytosol | 2.5.1.49 | HDCHBGLK_RS12240 or HDCHBGLK_RS14795 | -
Cystathionine beta synthase | L-Homocysteine + L-Serine → L-Cystathionine + H2O | cytosol | 4.2.1.22 | - | -
Cystathionine b-lyase | L-Cystathionine + H2O → L-Homocysteine + Ammonium + Pyruvate | cytosol | 4.4.1.8 | HDCHBGLK_RS04715 | -
Methionine synthase | 5-Methyltetrahydrofolate + L-Homocysteine → H+ + L-Methionine + 5,6,7,8-Tetrahydrofolate | cytosol | 2.1.1.13 | HDCHBGLK_RS15585 | -
Methionine adenosyltransferase | ATP + H2O + L-Methionine → S-Adenosyl-L-methionine + Phosphate + Diphosphate | cytosol | 2.5.1.6 | metK | -
Cytosine 5 methyltransferase | S-Adenosyl-L-methionine + Cytosine ⇌ S-Adenosyl-L-homocysteine + H+ + 5-Methylcytosine | cytosol | 2.1.1.37 | WP_004606125.1 | -
S-adenosylhomocysteine nucleosidase | S-Adenosyl-L-homocysteine + H2O → Adenine + S-Ribosyl-L-homocysteine | cytosol | 3.2.2.9 | HDCHBGLK_RS05070 | -
S-ribosylhomocysteine cleavage enzyme | S-Ribosyl-L-homocysteine → 4,5-dihydroxy-2,3-pentanedione + L-Homocysteine | cytosol | 4.4.1.21 | HDCHBGLK_RS16455 | -
4,5-dihydroxy-2,3-pentanedione cyclization (spontaneous) | 4,5-dihydroxy-2,3-pentanedione → (2R,4S)-2-methyl-2,4-dihydroxydihydrofuran-3-one | cytosol | - | none (spontaneous) | -
(2R,4S)-2-methyl-2,3,3,4-tetrahydroxytetrahydrofuran synthesis (spontaneous) | H2O + (2R,4S)-2-methyl-2,4-dihydroxydihydrofuran-3-one → (2R,4S)-2-methyl-2,3,3,4-tetrahydroxytetrahydrofuran | cytosol | - | none (spontaneous) | -
Homoserine O-succinyltransferase | L-Homoserine + Succinyl-CoA → CoA + O-Succinyl-L-homoserine | cytosol | 2.3.1.46 | metA | -
O-succinylhomoserine lyase (H2S) | Hydrogen sulfide + O-Succinyl-L-homoserine → H+ + L-Homocysteine + Succinate | cytosol | 2.5.1.48 | HDCHBGLK_RS12240 | -

Subsystem: Methionine Metabolism